# Mismatch repair - Pseudoalteromonas translucida TAC125
KEGG pathway pha03430
Organism: Pseudoalteromonas translucida TAC125 (Prokaryotes > Bacteria > other Gammaproteobacteria > Pseudoalteromonas)
Derived from the reference map by orthology, which does not show that the pathway is active here.
Class: Genetic Information Processing > Replication and repair

Genes
* mutS (PSHAa0692): methyl-directed mismatch repair ATP-binding protein, dimer/tetramer, associates to MutL, triggers MutH activity on hemimethylated GATC [K03555]
* mutL (PSHAa0269): Enzyme in GATC methyl-directed mismatch repair, stimulates binding of Vsr and MutS to heteroduplex DNA [K03572]
* mutH (PSHAa0743): methyl-directed mismatch repair protein with restriction endonuclease-like domain [K03573]
* uvrD (PSHAa0122): DNA-dependent ATPase I and helicase II; highly similar to PSHA_1_2804 [K03657; EC 5.6.2.4]
* uvrD (PSHAa1096): DNA helicase II. [K03657; EC 5.6.2.4]
* sbcB (PSHAa1255): exodeoxyribonuclease I [K01141; EC 3.1.11.1]
* xseA (PSHAa0647): exonuclease VII, large subunit [K03601; EC 3.1.11.6]
* xseB (PSHAa2364): exonuclease VII small subunit [K03602; EC 3.1.11.6]
* recJ (PSHAa0516): Single-stranded-DNA-specific exonuclease, 5'--> 3'-specific [K07462; EC 3.1.-.-]
* ssb (PSHAa2705): Single-strand binding protein (SSB) (Helix-destabilizing protein) [K03111]
* dnaE (PSHAa2015): DNA polymerase III, alpha subunit; the entire polymerase contains 10 subunits [K02337; EC 2.7.7.7]
* dnaN (PSHAa0002): DNA polymerase III, beta-subunit; processivity clamp of DNA polymerase III [K02338; EC 2.7.7.7]
* PSHAa1201: putative DnaX, DNA polymerase III, gamma/tau subunits [K02343; EC 2.7.7.7]
* holA (PSHAa1029): Putative DNA polymerase III, delta subunit, probably ATP hydrolase [K02340; EC 2.7.7.7]
* holB (PSHAa1802): putative DNA polymerase III delta' subunit [K02341; EC 2.7.7.7]
* PSHAa1435: putative DNA polymerase III, epsilon subunit [K02342; EC 2.7.7.7]
* dnaQ (PSHAa1963): DNA polymerase III: epsilon subunit, 3-5 exonucleolytic proofreading function [K02342; EC 2.7.7.7]
* PSHAa0589: putative DNA polymerase, exonuclease activity [K02342; EC 2.7.7.7]
* conserved protein of unknown function (PSHAa1996): putative enzyme [K02342; EC 2.7.7.7]
* holC (PSHAa2424): DNA polymerase III, chi subunit [K02339; EC 2.7.7.7]
* ligA (PSHAa1083): NAD-dependent DNA ligase [K01972; EC 6.5.1.2]
* dam (PSHAa2712): DNA adenine methylase [K06223; EC 2.1.1.72]
